# Cysteine and methionine metabolism - Cutibacterium acnes subsp. defendens ATCC 11828
KEGG pathway pad00270
Organism: Cutibacterium acnes subsp. defendens ATCC 11828 (Prokaryotes > Bacteria > Actinomycetota > Cutibacterium)
Derived from the reference map by orthology, which does not show that the pathway is active here.
Class: Metabolism > Amino acid metabolism

Cysteine and methionine are sulfur-containing amino acids. Cysteine is synthesized from serine through different pathways in different organism groups. In bacteria and plants, cysteine is converted from serine (via acetylserine) by transfer of hydrogen sulfide. In animals, methionine-derived homocysteine is used as sulfur source and its condensation product with serine (cystathionine) is converted to cysteine. Cysteine is metabolized to pyruvate in multiple routes. Methionine is an essential amino acid, which animals cannot synthesize. In bacteria and plants, methionine is synthesized from aspartate. S-Adenosylmethionine (SAM), synthesized from methionine and ATP, is a methyl group donor in many important transfer reactions including DNA methylation for regulation of gene expression. SAM may also be used to regenerate methionine in the methionine salvage pathway.

## Cysteine biosynthesis, serine => cysteine (module M00021, complete in this genome)
1) L-Serine <=> O-Acetyl-L-serine. L-Serine + Acetyl-CoA <=> O-Acetyl-L-serine + CoA (R00586, EC 2.3.1.30). Catalysed by serine O-acetyltransferase: TIIST44_01645.
2) O-Acetyl-L-serine + Hydrogen sulfide => L-Cysteine. O-Acetyl-L-serine + Hydrogen sulfide <=> L-Cysteine + Acetate (R00897, EC 2.5.1.47). Catalysed by cysteine synthase: TIIST44_09825.

## Methionine biosynthesis, aspartate => homoserine => methionine (module M00017, partly present)
1) L-Aspartate => 4-Phospho-L-aspartate. ATP + L-Aspartate <=> ADP + 4-Phospho-L-aspartate (R00480, EC 2.7.2.4). Catalysed by aspartate kinase: TIIST44_03475.
2) 4-Phospho-L-aspartate => L-Aspartate 4-semialdehyde. L-Aspartate 4-semialdehyde + Orthophosphate + NADP+ <=> 4-Phospho-L-aspartate + NADPH + H+ (R02291, EC 1.2.1.11). Catalysed by aspartate-semialdehyde dehydrogenase: TIIST44_06290.
3) L-Aspartate 4-semialdehyde <=> L-Homoserine. L-Homoserine + NAD+ <=> L-Aspartate 4-semialdehyde + NADH + H+ (R01773, EC 1.1.1.3). Catalysed by homoserine dehydrogenase: TIIST44_08330. Alternatively: L-Homoserine + NADP+ <=> L-Aspartate 4-semialdehyde + NADPH + H+ (R01775, EC 1.1.1.3). Catalysed by homoserine dehydrogenase: TIIST44_08330.
4) L-Homoserine <=> O-Succinyl-L-homoserine. Reaction R01777. No gene is listed for this step.
5) O-Succinyl-L-homoserine => L-Cystathionine. O-Succinyl-L-homoserine + L-Cysteine <=> L-Cystathionine + Succinate (R03260, EC 2.5.1.48). Catalysed by cystathionine gamma-synthase: TIIST44_06660.
6) From the product of step 3: L-Homoserine => O-Phospho-L-homoserine. ATP + L-Homoserine <=> ADP + O-Phospho-L-homoserine (R01771, EC 2.7.1.39). Catalysed by homoserine kinase: TIIST44_08340.
7) O-Phospho-L-homoserine => L-Cystathionine. Reaction R13363. No gene is listed for this step.
8) L-Cystathionine => L-Homocysteine. Reaction R01286. No gene is listed for this step.
9) L-Homocysteine => L-Methionine. Reaction R00946 or R04405. No gene is listed for this step.

## Cysteine biosynthesis, methionine => cysteine (module M00609, partly present)
1) L-Methionine => S-Adenosyl-L-methionine. Orthophosphate + Diphosphate + S-Adenosyl-L-methionine <=> ATP + L-Methionine + H2O (R00177, EC 2.5.1.6). Catalysed by S-adenosylmethionine synthetase: TIIST44_08665.
2) S-Adenosyl-L-methionine => S-Adenosyl-L-homocysteine. Reaction R10404. No gene is listed for this step.
3) S-Adenosyl-L-homocysteine => S-Ribosyl-L-homocysteine. S-Adenosyl-L-homocysteine + H2O <=> S-Ribosyl-L-homocysteine + Adenine (R00194, EC 3.2.2.9). Catalysed by adenosylhomocysteine nucleosidase: TIIST44_09170.
4) S-Ribosyl-L-homocysteine => L-Homocysteine. S-Ribosyl-L-homocysteine <=> (S)-4,5-Dihydroxypentane-2,3-dione + L-Homocysteine (R01291, EC 4.4.1.21). Catalysed by S-ribosylhomocysteine lyase: TIIST44_06990.
5) L-Homocysteine => L-Cystathionine. Reaction R10305. No gene is listed for this step.
6) L-Cystathionine <=> L-Cysteine. Reaction R01001. No gene is listed for this step.

## Further reactions
- 5'-Methylthioadenosine => 5-Methylthio-D-ribose. 5'-Methylthioadenosine + H2O <=> Adenine + 5-Methylthio-D-ribose (R01401, EC 3.2.2.9). Catalysed by adenosylhomocysteine nucleosidase: TIIST44_09170.
- 5'-Methylthioadenosine => S-Methyl-5-thio-D-ribose 1-phosphate. 5'-Methylthioadenosine + Orthophosphate <=> Adenine + S-Methyl-5-thio-D-ribose 1-phosphate (R01402, EC 2.4.2.28). Catalysed by purine-nucleoside/S-methyl-5'-thioadenosine phosphorylase / adenosine deaminase: TIIST44_10630.
- O-Acetyl-L-homoserine => L-Homocysteine. O-Acetyl-L-homoserine + Thiosulfate + Thioredoxin + H+ <=> L-Homocysteine + Sulfite + Thioredoxin disulfide + Acetate (R02026). Catalysed by cystathionine gamma-synthase: TIIST44_06660.
- O-Acetyl-L-homoserine => L-Cystathionine. O-Acetyl-L-homoserine + L-Cysteine <=> L-Cystathionine + Acetate (R03217, EC 2.5.1.48). Catalysed by cystathionine gamma-synthase: TIIST44_06660.
- O-Succinyl-L-homoserine => 2-Oxobutanoate. O-Succinyl-L-homoserine + H2O <=> 2-Oxobutanoate + Succinate + Ammonia (R00999, EC 2.5.1.48). Catalysed by cystathionine gamma-synthase: TIIST44_06660.
- 2-Oxobutanoate <=> (S)-2-Aminobutanoate. (S)-2-Aminobutanoate + 2-Oxoglutarate <=> 2-Oxobutanoate + L-Glutamate (R10991, EC 2.6.1.42). Catalysed by branched-chain amino acid aminotransferase: TIIST44_07690.
- O-Succinyl-L-homoserine => L-Homocysteine. O-Succinyl-L-homoserine + Hydrogen sulfide <=> L-Homocysteine + Succinate (R01288, EC 2.5.1.48). Catalysed by cystathionine gamma-synthase: TIIST44_06660.
- Mercaptopyruvate => 3-Mercaptolactate. 3-Mercaptolactate + NAD+ <=> Mercaptopyruvate + NADH + H+ (R03104, EC 1.1.1.27). Catalysed by L-lactate dehydrogenase: TIIST44_10215, TIIST44_02555, TIIST44_04665.
- L-Serine => Dehydroalanine. L-Serine <=> Dehydroalanine + H2O (R00590, EC 4.3.1.17). Catalysed by L-serine dehydratase: TIIST44_06720.
- O-Phospho-L-serine <=> 3-Phosphonooxypyruvate. O-Phospho-L-serine + 2-Oxoglutarate <=> 3-Phosphonooxypyruvate + L-Glutamate (R04173, EC 2.6.1.52). Catalysed by phosphoserine aminotransferase: TIIST44_07170.
- 3-Phosphonooxypyruvate <=> 3-Phospho-D-glycerate. 3-Phospho-D-glycerate + NAD+ <=> 3-Phosphonooxypyruvate + NADH + H+ (R01513, EC 1.1.1.95). Catalysed by D-3-phosphoglycerate dehydrogenase / 2-oxoglutarate reductase: TIIST44_04455, TIIST44_08255.
- O-Phospho-L-serine => L-Cysteine. O-Phospho-L-serine + Hydrogen sulfide <=> L-Cysteine + Orthophosphate (R07274, EC 2.5.1.47). Catalysed by cysteine synthase: TIIST44_09825.
- (2R)-3-Sulfolactate <=> 3-Sulfopyruvate. (2R)-3-Sulfolactate + NAD+ <=> 3-Sulfopyruvate + NADH + H+ (R07136, EC 1.1.1.37). Catalysed by malate dehydrogenase: TIIST44_01520.

## Compounds on the reference map, across all species
S-Adenosyl-L-methionine; S-Adenosyl-L-homocysteine; Pyruvate; L-Alanine; L-Aspartate; Glutathione; Sulfate; L-Serine; L-Methionine; Sulfite; L-Cysteine; 2-Oxobutanoate; L-Homocysteine; 5'-Methylthioadenosine; 3-Phospho-D-glycerate; L-Homoserine; Hydrogen sulfide; Methanethiol; L-Aspartate 4-semialdehyde; L-Cystine; L-Cysteate; 3-Sulfino-L-alanine; D-Cysteine; Mercaptopyruvate; O-Acetyl-L-serine; O-Phospho-L-serine; O-Acetyl-L-homoserine; O-Succinyl-L-homoserine; S-Adenosylmethioninamine; 4-Methylthio-2-oxobutanoic acid; 1-Aminocyclopropane-1-carboxylate; L-Homocystine; Thiocysteine; Dehydroalanine; L-Cystathionine; (S)-2-Aminobutanoate; L-Methionine S-oxide; 4-Phospho-L-aspartate; 5-Methylthio-D-ribose; N-Formylmethionine; 3-Phosphonooxypyruvate; S-Inosyl-L-homocysteine; S-Ribosyl-L-homocysteine; S-Methyl-5-thio-D-ribose 1-phosphate; S-Methyl-5-thio-D-ribulose 1-phosphate; Nicotianamine; Aminoacyl-L-methionine; S-Glutathionyl-L-cysteine; 3-Sulfinylpyruvate; 3-Sulfopyruvate; 3-Mercaptolactate; S-Sulfo-L-cysteine; Ethylene; 3-(Methylthio)propanoate; Sulfur dioxide; 1-Deoxy-D-xylulose 5-phosphate; HSO3-; (S)-3-Sulfolactate; (2R)-3-Sulfolactate; 1,2-Dihydroxy-5-(methylthio)pent-1-en-3-one; 2,3-Diketo-5-methylthiopentyl-1-phosphate; 2-Hydroxy-3-keto-5-methylthiopentenyl-1-phosphate; N-Acyl-L-homoserine lactone; 5'-S-Methyl-5'-thioinosine; gamma-L-Glutamyl-L-2-aminobutyrate; Ophthalmate; S-Methyl-1-thio-D-xylulose 5-phosphate

## Modules complete in this genome
- Cysteine biosynthesis, serine => cysteine (M00021)

## Related pathways
- Glycolysis / Gluconeogenesis; Alanine, aspartate and glutamate metabolism; Glycine, serine and threonine metabolism; Valine, leucine and isoleucine biosynthesis; Taurine and hypotaurine metabolism; Glutathione metabolism; Pyruvate metabolism; Propanoate metabolism; Pantothenate and CoA biosynthesis; Terpenoid backbone biosynthesis; Sulfur metabolism
